AGORA2 Blautia nov ERR2230136: Pyrimidine synthesis
Organism: Blautia nov ERR2230136
23 reactions and 20 genes.

1. Carbamoyl-Phosphate Synthase (Glutamine-Hydrolysing) (CBPS), EC 6.3.5.5
   2 ATP + L-glutamine + H2O + Bicarbonate => 2 ADP + Carbamoyl phosphate + L-glutamate + 2 H+ + phosphate  (cytosol)
   Genes: ERR2230136.contigs.RAST.CDS.3289 and ERR2230136.contigs.RAST.CDS.3288
   Rhea 18636; KEGG R00575; MetaNetX MNXR96485

2. aspartate carbamoyltransferase (ASPCT), EC 2.1.3.2
   L-aspartate + Carbamoyl phosphate => N-Carbamoyl-L-aspartate + H+ + phosphate  (cytosol)
   Genes: ERR2230136.contigs.RAST.CDS.1513 or ERR2230136.contigs.RAST.CDS.1512
   Rhea 20016; KEGG R01397; MetaNetX MNXR96080

3. Dihydroorotase (DHORTS), EC 3.5.2.3
   (S)-dihydroorotate + H2O <=> N-Carbamoyl-L-aspartate + H+  (cytosol)
   Genes: ERR2230136.contigs.RAST.CDS.2001
   Rhea 24299; KEGG R01993; MetaNetX MNXR97428

4. CTP Synthase (Glutamine) (CTPS2), EC 6.3.4.2
   ATP + L-glutamine + H2O + UTP => ADP + CTP + L-glutamate + 2 H+ + phosphate  (cytosol)
   Genes: ERR2230136.contigs.RAST.CDS.1124
   Rhea 26429; KEGG R00573; MetaNetX MNXR96945

5. dihydoorotic acid dehydrogenase (quinone8) (DHORD2), EC 1.3.5.2
   (S)-dihydroorotate + Ubiquinone-8 => Orotate + Ubiquinol-8  (cytosol)
   Genes: ERR2230136.contigs.RAST.CDS.3232 and (ERR2230136.contigs.RAST.CDS.335 or ERR2230136.contigs.RAST.CDS.3233)
   MetaNetX MNXR68704

6. Orotidine-5-phosphate pyrophosphate phosphoribosyltransferase (OROTPT), EC 2.4.2.10
   Orotate + 5-Phospho-alpha-D-ribose 1-diphosphate => Orotidine 5-phosphate + Diphosphate  (cytosol)
   Genes: ERR2230136.contigs.RAST.CDS.983
   MetaNetX MNXR69599

7. Orotidine-5-Phosphate Decarboxylase (OMPDC), EC 4.1.1.23
   H+ + Orotidine 5-phosphate => CO2 + UMP  (cytosol)
   Genes: ERR2230136.contigs.RAST.CDS.3231
   Rhea 11599; KEGG R00965; MetaNetX MNXR102190

8. dihydroorotic acid (menaquinone-8) (DHORD5), EC 1.3.5.2
   (S)-dihydroorotate + Menaquinone 8 => Menaquinol 8 + Orotate  (cytosol)
   Genes: ERR2230136.contigs.RAST.CDS.3232 and (ERR2230136.contigs.RAST.CDS.335 or ERR2230136.contigs.RAST.CDS.3233)
   MetaNetX MNXR26702

9. Uridine Kinase (ATP:Uridine) (URIK1), EC 2.7.1.213, 2.7.1.48
   ATP + Uridine => ADP + H+ + UMP  (cytosol)
   Genes: ERR2230136.contigs.RAST.CDS.2146 or ERR2230136.contigs.RAST.CDS.1508
   KEGG R00964; MetaNetX MNXR105162

10. cytidine kinase (dCTP:Cytidine) (URIK10), EC 2.7.1.48
   Cytidine + dCTP => CMP + dCDP + H+  (cytosol)
   Genes: ERR2230136.contigs.RAST.CDS.2146
   MetaNetX MNXR73903

11. cytidine kinase (dUTP:Cytidine) (URIK11), EC 2.7.1.48
   Cytidine + dUTP => CMP + dUDP + H+  (cytosol)
   Genes: ERR2230136.contigs.RAST.CDS.2146
   MetaNetX MNXR73904

12. cytidine kinase (dATP:Cytidine) (URIK12), EC 2.7.1.48
   Cytidine + dATP => CMP + dADP + H+  (cytosol)
   Genes: ERR2230136.contigs.RAST.CDS.2146
   MetaNetX MNXR59265

13. cytidine kinase (dGTP:Cytidine) (URIK13), EC 2.7.1.48
   Cytidine + dGTP => CMP + dGDP + H+  (cytosol)
   Genes: ERR2230136.contigs.RAST.CDS.2146
   MetaNetX MNXR73843

14. cytidine kinase (dTTP:Cytidine) (URIK14), EC 2.7.1.48
   Cytidine + dTTP => CMP + dTDP + H+  (cytosol)
   Genes: ERR2230136.contigs.RAST.CDS.2146
   MetaNetX MNXR73844

15. uridine kinase (GTP:Uridine) (URIK2), EC 2.7.1.48
   GTP + Uridine => GDP + H+ + UMP  (cytosol)
   Genes: ERR2230136.contigs.RAST.CDS.2146 or ERR2230136.contigs.RAST.CDS.1508
   KEGG R00968; MetaNetX MNXR105163

16. uridine kinase (ITP:Uridine) (URIK3), EC 2.7.1.48
   ITP(3-) + Uridine => H+ + IDP(3-) + UMP  (cytosol)
   Genes: ERR2230136.contigs.RAST.CDS.2146 or ERR2230136.contigs.RAST.CDS.1508
   KEGG R00970; MetaNetX MNXR105164

17. uridine kinase (UTP:Uridine) (URIK4), EC 2.7.1.48
   Uridine + UTP => H+ + UDP + UMP  (cytosol)
   Genes: ERR2230136.contigs.RAST.CDS.2146
   MetaNetX MNXR73712

18. uridine kinase (dCTP:Uridine) (URIK5), EC 2.7.1.48
   dCTP + Uridine => dCDP + H+ + UMP  (cytosol)
   Genes: ERR2230136.contigs.RAST.CDS.2146
   MetaNetX MNXR73895

19. uridine kinase (dUTP:Uridine) (URIK6), EC 2.7.1.48
   dUTP + Uridine => dUDP + H+ + UMP  (cytosol)
   Genes: ERR2230136.contigs.RAST.CDS.2146
   MetaNetX MNXR73896

20. uridine kinase (dATP:Uridine) (URIK7), EC 2.7.1.48
   dATP + Uridine => dADP + H+ + UMP  (cytosol)
   Genes: ERR2230136.contigs.RAST.CDS.2146
   MetaNetX MNXR59266

21. uridine kinase (dGTP:Uridine) (URIK8), EC 2.7.1.48
   dGTP + Uridine => dGDP + H+ + UMP  (cytosol)
   Genes: ERR2230136.contigs.RAST.CDS.2146
   MetaNetX MNXR73814

22. uridine kinase (dTTP:Uridine) (URIK9), EC 2.7.1.48
   dTTP + Uridine => dTDP + H+ + UMP  (cytosol)
   Genes: ERR2230136.contigs.RAST.CDS.2146
   MetaNetX MNXR73845

23. yUMP synthetase (YUMPS), EC 4.2.1.70
   alpha-D-Ribose 5-phosphate + uracil <=> H2O + Pseudouridine 5-phosphate  (cytosol)
   Genes: (ERR2230136.contigs.RAST.CDS.1530 and ERR2230136.contigs.RAST.CDS.3553) or unknown genes and (ERR2230136.contigs.RAST.CDS.866 or ERR2230136.contigs.RAST.CDS.669 or ERR2230136.contigs.RAST.CDS.616) and ERR2230136.contigs.RAST.CDS.3175 and ERR2230136.contigs.RAST.CDS.2915)
   MetaNetX MNXR70083

Genes: ERR2230136.contigs.RAST.CDS.1513, ERR2230136.contigs.RAST.CDS.1512, ERR2230136.contigs.RAST.CDS.3289, ERR2230136.contigs.RAST.CDS.3288, ERR2230136.contigs.RAST.CDS.1124, ERR2230136.contigs.RAST.CDS.3232, ERR2230136.contigs.RAST.CDS.335, ERR2230136.contigs.RAST.CDS.3233, ERR2230136.contigs.RAST.CDS.2001, ERR2230136.contigs.RAST.CDS.3231, ERR2230136.contigs.RAST.CDS.983, ERR2230136.contigs.RAST.CDS.2146, ERR2230136.contigs.RAST.CDS.1508, ERR2230136.contigs.RAST.CDS.1530, ERR2230136.contigs.RAST.CDS.3553, ERR2230136.contigs.RAST.CDS.866, ERR2230136.contigs.RAST.CDS.669, ERR2230136.contigs.RAST.CDS.616, ERR2230136.contigs.RAST.CDS.3175, ERR2230136.contigs.RAST.CDS.2915